Cardiolipin Biosynthesis CL(18:1(9Z)/18:1(9Z)/16:1(9Z)/18:4(6Z,9Z,12Z,15Z)) (SMP0214609)

Organism: Homo sapiens
Category: Metabolic

Description:
Cardiolipin (CL) is an important component of the inner mitochondrial membrane where it constitutes about 20% of the total lipid composition. It is essential for the optimal function of numerous enzymes that are involved in mitochondrial energy metabolism (Wikipedia). Cardiolipin biosynthesis occurs mainly in the mitochondria, but there also exists an alternative synthesis route for CDP-diacylglycerol that takes place in the endoplasmic reticulum. This second route may supplement this pathway. All membrane-localized enzymes are coloured dark green in the image. First, dihydroxyacetone phosphate (or glycerone phosphate) from glycolysis is used by the cytosolic enzyme glycerol-3-phosphate dehydrogenase [NAD(+)] to synthesize sn-glycerol 3-phosphate. Second, the mitochondrial outer membrane enzyme glycerol-3-phosphate acyltransferase esterifies an acyl-group to the sn-1 position of sn-glycerol 3-phosphate to form 1-acyl-sn-glycerol 3-phosphate (lysophosphatidic acid or LPA). Third, the enzyme 1-acyl-sn-glycerol-3-phosphate acyltransferase converts LPA into phosphatidic acid (PA or 1,2-diacyl-sn-glycerol 3-phosphate) by esterifying an acyl-group to the sn-2 position of the glycerol backbone. PA is then transferred to the inner mitochondrial membrane to continue cardiolipin synthesis. Fourth, magnesium-dependent phosphatidate cytidylyltransferase catalyzes the conversion of PA into CDP-diacylglycerol. Fifth, CDP-diacylglycerol--glycerol-3-phosphate 3-phosphatidyltransferase synthesizes phosphatidylglycerophosphate (PGP). Sixth, phosphatidylglycerophosphatase and protein-tyrosine phosphatase dephosphorylates PGP to form phosphatidylglycerol (PG). Last, cardiolipin synthase catalyzes the synthesis of cardiolipin by transferring a phosphatidyl group from a second CDP-diacylglycerol to PG. It requires a divalent metal cation cofactor.

Reactions among these elements:
1. Dihydroxyacetone phosphate + NADH => Glycerol 3-phosphate + NAD; catalyst: Glycerol-3-phosphate dehydrogenase [NAD(+)], cytoplasmic (GPD1)
2. Oleoyl-CoA + Glycerol 3-phosphate => Coenzyme A + LysoPA(18:1(9Z)/0:0); catalyst: Glycerol-3-phosphate acyltransferase (GPAM), glycerol-3-phosphate acyltransferase
3. LysoPA(18:1(9Z)/0:0) + Oleoyl-CoA => PA(18:1(9Z)/18:1(9Z)) + Coenzyme A; catalyst: 1-Acyl-sn-glycerol-3-phosphate acyltransferase epsilon (AGPAT5)
4. Cytidine triphosphate + PA(18:1(9Z)/18:1(9Z)) => Pyrophosphate + CDP-DG(18:1(9Z)/18:1(9Z)); catalyst: Phosphatidate cytidylyltransferase 2 (CDS2)
5. CDP-DG(18:1(9Z)/18:1(9Z)) + Glycerol 3-phosphate => PGP(18:1(9Z)/18:1(9Z)) + Cytidine monophosphate; catalyst: CDP-diacylglycerol--glycerol-3-phosphate 3-phosphatidyltransferase, mitochondrial (PGS1)

Proteins:
Glycerol-3-phosphate dehydrogenase [NAD(+)], cytoplasmic (GPD1, P21695); 1-Acyl-sn-glycerol-3-phosphate acyltransferase epsilon (AGPAT5, Q9NUQ2); Phosphatidate cytidylyltransferase 2 (CDS2, O95674); CDP-diacylglycerol--glycerol-3-phosphate 3-phosphatidyltransferase, mitochondrial (PGS1, Q32NB8); Phosphatidylglycerophosphatase and protein-tyrosine phosphatase 1 (PTPMT1, Q8WUK0); Cardiolipin synthase (CRLS1, Q9UJA2); Glycerol-3-phosphate acyltransferase

Genes in the diagram:
GPAM

Metabolites:
CDP-DG(18:1(9Z)/18:1(9Z)); Coenzyme A; Cytidine monophosphate; Cytidine triphosphate; Dihydroxyacetone phosphate; Glycerol 3-phosphate; Hydrogen Ion; LysoPA(18:1(9Z)/0:0); NAD; NADH; Oleoyl-CoA; PA(18:1(9Z)/18:1(9Z)); PG(16:0/16:0); PGP(18:1(9Z)/18:1(9Z)); Phosphate; Pyrophosphate; Water

References:
PMID 16678169, PMID 21173190, PMID 22409430, PMID 16460752, PMID 24549054, PMID 7772607, PMID 14702039, PMID 17974005